NP_bin_8_pep (JianfengLiu1/Biohydrogen_GEMs_iMeta): Nucleotides
Organism: an organism or community that the file does not name
3 reactions and 1 gene.
The model file names no subsystems; reactions are grouped by the subsystem or pathway that their identifiers have in BiGG, VMH, KEGG or MetaCyc, so a group may be only a fragment of its pathway.

1. Adenylate kinase (d form)
   DAMP + DATP ⇌ 2 DADP  (cytosol)
   Genes: NP_bin_8_GM000980

2. Adenylate kinase
   CTP + DCMP ⇌ CDP + DCDP  (cytosol)

3. Sulfate adenylyltransferase, EC 2.7.7.4
   ATP + H+ + Sulfate → Adenosine 5'-phosphosulfate + Diphosphate  (cytosol)